Sulfur metabolism in Rhodococcus erythropolis CCM2595
Subsystem of EMBL GEMs Rhodococcus erythropolis CCM2595, a genome-scale metabolic model of Rhodococcus erythropolis CCM2595. It holds 6 reactions and 4 genes.
The model file names no subsystems; reactions are grouped by the subsystem or pathway that their identifiers have in BiGG, VMH, KEGG or MetaCyc, so a group may be only a fragment of its pathway.

1. FMNH2 dependent monooxygenase (FDMOtau)
   Reduced FMN + O2 + Taurine -> Aminoacetaldehyde + FMN + H+ + H2O + Sulfite  (cytosol)
   Genes: WP_003940457.1

2. Aminoacetaldehyde oxidation (ALDD31)
   Aminoacetaldehyde + H2O + NAD+ -> Glycine + 2 H+ + NADH  (cytosol)
   Genes: WP_007730158.1

3. Thiosulfate Reductase (TSULR3e), EC 2.8.1.3
   2 Reduced glutathione + Thiosulfate <-> Oxidized glutathione + Hydrogen sulfide + Sulfite  (cytosol)

4. MSHAMID
   H2O + Bimane conjugated mycothiol (mtb) -> 1D-myo-inositol 2-deoxy-D-glucopyranoside + Acetyl-cystine-bimane  (cytosol)
   Genes: WP_020908526.1

5. Mycothiol synthase (MSHS)
   Acetyl-CoA + Cys-1D-myo-inositol 2-deoxy-D-glucopyranoside -> CoA + Mycothiol (reduced)  (cytosol)
   Genes: WP_020970611.1

6. Metanesulfonate reductase  NADPH2 (MSULR), EC 1.8.2.2
   3 H2O + 3 NADP+ + Methanethiol <-> 4 H+ + Methanesulfonate + 3 NADPH  (cytosol)